One carbon pool by folate in an organism that the file does not name
Subsystem of ecModel_batch (Yeast-Species-GEMs, ec_yHMPu5000034710_Kluyveromyces_dobzhanskii_GEM), a genome-scale metabolic model of an organism that the file does not name. It holds 40 reactions and 20 genes.

1. 5-formethyltetrahydrofolate cyclo-ligase, EC 6.3.3.2
   5-formyltetrahydrofolic acid + ATP → 5,10-methenyl-THF + ADP + phosphate  (cytoplasm)
   Genes: FAU1

2. methenyltetrahydrofolate cyclohydrolase, EC 1.5.1.5, 3.5.4.9, 6.3.4.3
   5,10-methenyl-THF + H2O → 10-formyl-THF + H+  (cytoplasm)
   Genes: ADE3

3. glycinamide ribotide transformylase, EC 2.1.2.2
   10-formyl-THF + 5-phospho-ribosyl-glycineamide → 5'-phosphoribosyl-N-formylglycineamide + H+ + THF  (cytoplasm)
   Genes: ADE8

4. formate-tetrahydrofolate ligase, EC 1.5.1.5, 3.5.4.9, 6.3.4.3
   ATP + formate + THF → 10-formyl-THF + ADP + phosphate  (cytoplasm)
   Genes: ADE3

5. phosphoribosylaminoimidazolecarboxamide formyltransferase, EC 2.1.2.3, 3.5.4.10
   10-formyl-THF + AICAR → phosphoribosyl-formamido-carboxamide + THF  (cytoplasm)
   Genes: ADE16 or ADE17

6. inosine monophosphate cyclohydrolase, EC 2.1.2.3, 3.5.4.10
   phosphoribosyl-formamido-carboxamide → H2O + IMP  (cytoplasm)
   Genes: ADE16 or ADE17

7. inosine monophosphate cyclohydrolase (reversible), EC 2.1.2.3, 3.5.4.10
   H2O + IMP → phosphoribosyl-formamido-carboxamide  (cytoplasm)
   Genes: ADE16 or ADE17

8. phosphoribosylaminoimidazolecarboxamide formyltransferase (reversible), EC 2.1.2.3, 3.5.4.10
   phosphoribosyl-formamido-carboxamide + THF → 10-formyl-THF + AICAR  (cytoplasm)
   Genes: ADE16 or ADE17

9. formate-tetrahydrofolate ligase (reversible), EC 1.5.1.5, 3.5.4.9, 6.3.4.3
   10-formyl-THF + ADP + phosphate → ATP + formate + THF  (cytoplasm)
   Genes: ADE3

10. glycine hydroxymethyltransferase, EC 2.1.2.1
   L-serine + THF → 5,10-methylenetetrahydrofolate + H2O + L-glycine  (cytoplasm)
   Genes: SHM2

11. methylenetetrahydrofolate dehydrogenase (NAD), EC 1.5.1.15
   5,10-methylenetetrahydrofolate + NAD → 5,10-methenyl-THF + NADH  (cytoplasm)
   Genes: MTD1

12. methylenetetrahydrofolate dehydrogenase (NADP) (reversible), EC 1.5.1.5, 3.5.4.9, 6.3.4.3
   5,10-methenyl-THF + NADPH → 5,10-methylenetetrahydrofolate + NADP(+)  (cytoplasm)
   Genes: ADE3

13. methylenetetrahydrofolate dehydrogenase (NADP), EC 1.5.1.5, 3.5.4.9, 6.3.4.3
   5,10-methylenetetrahydrofolate + NADP(+) → 5,10-methenyl-THF + NADPH  (cytoplasm)
   Genes: ADE3

14. thymidylate synthase, EC 2.1.1.45
   5,10-methylenetetrahydrofolate + dUMP → dihydrofolic acid + dTMP  (cytoplasm)
   Genes: CDC21

15. dihydrofolate reductase, EC 1.5.1.3
   dihydrofolic acid + H+ + NADPH → NADP(+) + THF  (cytoplasm)
   Genes: DFR1

16. glycine hydroxymethyltransferase (reversible), EC 2.1.2.1
   5,10-methylenetetrahydrofolate + H2O + L-glycine → L-serine + THF  (cytoplasm)
   Genes: SHM2

17. 5,10-methylenetetrahydrofolate reductase (NADPH) (arm)
   5,10-methylenetetrahydrofolate + 2 H+ + NADPH → pmet_r_0080  (cytoplasm)
   Genes: MET13 or MET12

18. 5,10-methylenetetrahydrofolate reductase (NADPH) (No1)
   pmet_r_0080 + 1.7361e-06 prot_A0A0A8L9P6 → 5-methyltetrahydrofolate + NADP(+)  (cytoplasm)
   Genes: MET13

19. 5,10-methylenetetrahydrofolate reductase (NADPH) (No2)
   pmet_r_0080 + 1.7361e-06 prot_A0A0A8L6K2 → 5-methyltetrahydrofolate + NADP(+)  (cytoplasm)
   Genes: MET12

20. methenyltetrahydrofolate cyclohydrolase (reversible), EC 1.5.1.5, 3.5.4.9, 6.3.4.3
   10-formyl-THF + H+ → 5,10-methenyl-THF + H2O  (cytoplasm)
   Genes: ADE3

21. dihydrofolate reductase, EC 1.5.1.3
   dihydrofolic acid + H+ + NADPH → NADP(+) + THF  (mitochondrion)
   Genes: DFR1

22. methylenetetrahydrofolate dehydrogenase (NADP), EC 1.5.1.5, 3.5.4.9, 6.3.4.3
   5,10-methylenetetrahydrofolate + NADP(+) → 5,10-methenyl-THF + NADPH  (mitochondrion)
   Genes: MIS1

23. methenyltetrahydrifikate cyclohydrolase, EC 1.5.1.5, 3.5.4.9, 6.3.4.3
   5,10-methenyl-THF + H2O → 10-formyl-THF + H+  (mitochondrion)
   Genes: MIS1

24. methionyl-tRNA formyltransferase, EC 2.1.2.9
   10-formyl-THF + Met-tRNA(Met) → fMet-tRNA(fMet) + H+ + THF  (mitochondrion)
   Genes: FMT1

25. formate-tetrahydrofolate ligase, EC 1.5.1.5, 3.5.4.9, 6.3.4.3
   ATP + formate + THF → 10-formyl-THF + ADP + phosphate  (mitochondrion)
   Genes: MIS1

26. formate-tetrahydrofolate ligase (reversible), EC 1.5.1.5, 3.5.4.9, 6.3.4.3
   10-formyl-THF + ADP + phosphate → ATP + formate + THF  (mitochondrion)
   Genes: MIS1

27. glycine cleavage system (No1)
   L-glycine [mitochondrion] + NAD [mitochondrion] + THF [mitochondrion] + 3.0899e-07 prot_A0A0A8L2H2 [cytoplasm] + 3.0899e-07 prot_A0A0A8L4J6 [cytoplasm] + 3.0899e-07 prot_A0A0A8L6L8 [cytoplasm] + 3.0899e-07 prot_A0A0A8L8C1 [cytoplasm] → 5,10-methylenetetrahydrofolate [mitochondrion] + ammonium [mitochondrion] + CO2 [mitochondrion] + NADH [mitochondrion]
   Genes: GCV3 and GCV1 and LPD1 and GCV2

28. glycine hydroxymethyltransferase (reversible) (No1)
   5,10-methylenetetrahydrofolate [mitochondrion] + H2O [mitochondrion] + L-glycine [mitochondrion] + 1.7581e-05 prot_A0A0A8LAT4 [cytoplasm] → L-serine [mitochondrion] + THF [mitochondrion]
   Genes: SHM1

29. glycine hydroxymethyltransferase (No1)
   L-serine [mitochondrion] + THF [mitochondrion] + 1.8519e-05 prot_A0A0A8LAT4 [cytoplasm] → 5,10-methylenetetrahydrofolate [mitochondrion] + H2O [mitochondrion] + L-glycine [mitochondrion]
   Genes: SHM1

30. glycine-cleavage complex (lipoamide) (No1)
   H+ [mitochondrion] + L-glycine [mitochondrion] + lipoamide [mitochondrion] + 4.2801e-07 prot_A0A0A8L2H2 [cytoplasm] + 4.2801e-07 prot_A0A0A8L4J6 [cytoplasm] + 4.2801e-07 prot_A0A0A8L6L8 [cytoplasm] + 4.2801e-07 prot_A0A0A8L8C1 [cytoplasm] → CO2 [mitochondrion] + S(8)-aminomethyldihydrolipoamide [mitochondrion]
   Genes: GCV3 and GCV1 and LPD1 and GCV2

31. glycine-cleavage system (lipoamide) (No1)
   S(8)-aminomethyldihydrolipoamide [mitochondrion] + THF [mitochondrion] + 3.0899e-07 prot_A0A0A8L2H2 [cytoplasm] + 3.0899e-07 prot_A0A0A8L4J6 [cytoplasm] + 3.0899e-07 prot_A0A0A8L6L8 [cytoplasm] + 3.0899e-07 prot_A0A0A8L8C1 [cytoplasm] → 5,10-methylenetetrahydrofolate [mitochondrion] + ammonium [mitochondrion] + dihydrolipoamide [mitochondrion]
   Genes: GCV3 and GCV1 and LPD1 and GCV2

32. glycine-cleavage complex (lipoamide) (arm)
   dihydrolipoamide + NAD → pmet_r_0505  (mitochondrion)
   Genes: (GCV3 and GCV1 and LPD1 and GCV2) or (KGD2 and LPD1 and KGD1)

33. glycine-cleavage complex (lipoamide) (No1)
   3.0899e-07 prot_A0A0A8L2H2 [cytoplasm] + 3.0899e-07 prot_A0A0A8L4J6 [cytoplasm] + 3.0899e-07 prot_A0A0A8L6L8 [cytoplasm] + 3.0899e-07 prot_A0A0A8L8C1 [cytoplasm] + pmet_r_0505 [mitochondrion] → H+ [mitochondrion] + lipoamide [mitochondrion] + NADH [mitochondrion]
   Genes: GCV3 and GCV1 and LPD1 and GCV2

34. glycine-cleavage complex (lipoamide) (No2)
   3.0899e-07 prot_A0A0A8L4J6 [cytoplasm] + pmet_r_0505 [mitochondrion] + 3.0899e-07 prot_A0A0A8L705 [cytoplasm] + 3.0899e-07 prot_A0A0A8LBC2 [cytoplasm] → H+ [mitochondrion] + lipoamide [mitochondrion] + NADH [mitochondrion]
   Genes: KGD2 and LPD1 and KGD1

35. glycine-cleavage complex (lipoylprotein) (No1)
   H+ [mitochondrion] + L-glycine [mitochondrion] + lipoylprotein [mitochondrion] + 3.0899e-07 prot_A0A0A8L2H2 [cytoplasm] + 3.0899e-07 prot_A0A0A8L4J6 [cytoplasm] + 3.0899e-07 prot_A0A0A8L6L8 [cytoplasm] + 3.0899e-07 prot_A0A0A8L8C1 [cytoplasm] → CO2 [mitochondrion] + S(8)-aminomethyldihydrolipoylprotein [mitochondrion]
   Genes: GCV3 and GCV1 and LPD1 and GCV2

36. glycine-cleavage complex (lipoylprotein) (No1)
   S(8)-aminomethyldihydrolipoylprotein [mitochondrion] + THF [mitochondrion] + 3.0899e-07 prot_A0A0A8L2H2 [cytoplasm] + 3.0899e-07 prot_A0A0A8L4J6 [cytoplasm] + 3.0899e-07 prot_A0A0A8L6L8 [cytoplasm] + 3.0899e-07 prot_A0A0A8L8C1 [cytoplasm] → 5,10-methylenetetrahydrofolate [mitochondrion] + ammonium [mitochondrion] + dihydrolipoylprotein [mitochondrion]
   Genes: GCV3 and GCV1 and LPD1 and GCV2

37. glycine-cleavage complex (lipoylprotein) (No1)
   dihydrolipoylprotein [mitochondrion] + NAD [mitochondrion] + 3.0899e-07 prot_A0A0A8L2H2 [cytoplasm] + 3.0899e-07 prot_A0A0A8L4J6 [cytoplasm] + 3.0899e-07 prot_A0A0A8L6L8 [cytoplasm] + 3.0899e-07 prot_A0A0A8L8C1 [cytoplasm] → H+ [mitochondrion] + lipoylprotein [mitochondrion] + NADH [mitochondrion]
   Genes: GCV3 and GCV1 and LPD1 and GCV2

38. methenyltetrahydrifikate cyclohydrolase (reversible), EC 1.5.1.5, 3.5.4.9, 6.3.4.3
   10-formyl-THF + H+ → 5,10-methenyl-THF + H2O  (mitochondrion)
   Genes: MIS1

39. methylenetetrahydrofolate dehydrogenase (NADP) (reversible), EC 1.5.1.5, 3.5.4.9, 6.3.4.3
   5,10-methenyl-THF + NADPH → 5,10-methylenetetrahydrofolate + NADP(+)  (mitochondrion)
   Genes: MIS1

40. tetrahydrofolate aminomethyltransferase (No1)
   5,10-methenyl-THF [mitochondrion] + H2O [mitochondrion] + 3.0899e-07 prot_A0A0A8L2H2 [cytoplasm] + 3.0899e-07 prot_A0A0A8L4J6 [cytoplasm] + 3.0899e-07 prot_A0A0A8L6L8 [cytoplasm] + 3.0899e-07 prot_A0A0A8L8C1 [cytoplasm] → 5-formyltetrahydrofolic acid [mitochondrion] + H+ [mitochondrion]
   Genes: GCV3 and GCV1 and LPD1 and GCV2

Genes: FAU1, DFR1, ADE3, MIS1, ADE8, SHM2, ADE16, ADE17, FMT1, MTD1, CDC21, MET13, MET12, GCV3, GCV1, LPD1, GCV2, SHM1, KGD2, KGD1